filtered-Reactions.tbl (DriesClose/Validation-PaRMMoSaHN): photorespiration III
Organism: an organism or community that the file does not name
6 reactions and 5 genes.

1. Glycolate:NAD+ oxidoreductase, EC 1.1.1.29
   NAD + Glycolate -> H+ + Glyoxalate + NADH  (cytosol)
   Genes: HFBJIN_05045 or HFBJIN_10075 or HFBJIN_25225

2. D-Glycerate:NAD+ 2-oxidoreductase, EC 1.1.1.29
   NAD + Glycerate <-> H+ + NADH + Hydroxypyruvate  (cytosol)
   Genes: HFBJIN_05045 or HFBJIN_10075 or HFBJIN_25225

3. ATP:(R)-glycerate 3-phosphotransferase, EC 2.7.1.31
   ATP + Glycerate -> H+ + ADP + 3-Phosphoglycerate  (cytosol)
   Genes: HFBJIN_22815

4. ATP:(R)-glycerate 2-phosphotransferase, EC 2.7.1.31
   ATP + Glycerate -> H+ + ADP + 2-Phospho-D-glycerate  (cytosol)
   Genes: HFBJIN_22815

5. 5,10-Methylenetetrahydrofolate:glycine hydroxymethyltransferase, EC 2.1.2.1
   H2O + Glycine + 5-10-Methylenetetrahydrofolate <-> L-Serine + Tetrahydrofolate  (cytosol)
   Genes: HFBJIN_09645

6. 5,10-methylenetetrahydromethanopterin:glycine hydroxymethyltransferase, EC 2.1.2.1
   L-Serine + H4MPT -> H2O + Glycine + 5,10-Methylenetetrahydromethanopterin  (cytosol)
   Genes: HFBJIN_09645